# Peptidoglycan biosynthesis - Endosymbiont of Acanthamoeba sp. UWC8
KEGG pathway eaa00550
Organism: Endosymbiont of Acanthamoeba sp. UWC8 (Prokaryotes > Bacteria > Alphaproteobacteria > unclassified Holosporaceae)
Genes are placed on KEGG's reference pathway by orthology. The organism may not use every step.
Class: Metabolism > Glycan biosynthesis and metabolism

[Reactions]
- UDP-N-acetyl-alpha-D-glucosamine => UDP-N-acetyl-3-(1-carboxyvinyl)-D-glucosamine. Phosphoenolpyruvate + UDP-N-acetyl-alpha-D-glucosamine <=> UDP-N-acetyl-3-(1-carboxyvinyl)-D-glucosamine + Orthophosphate (R00660, EC 2.5.1.7). Catalysed by UDP-N-acetylglucosamine 1-carboxyvinyltransferase: I862_07640.
- UDP-N-acetyl-3-(1-carboxyvinyl)-D-glucosamine => UDP-N-acetylmuramate. UDP-N-acetylmuramate + NAD+ <=> UDP-N-acetyl-3-(1-carboxyvinyl)-D-glucosamine + NADH + H+ (R03191, EC 1.3.1.98). Catalysed by UDP-N-acetylmuramate dehydrogenase: I862_06190.
- UDP-N-acetylmuramate => UDP-N-acetylmuramoyl-L-alanine. ATP + UDP-N-acetylmuramate + L-Alanine <=> ADP + Orthophosphate + UDP-N-acetylmuramoyl-L-alanine (R03193, EC 6.3.2.8). Catalysed by UDP-N-acetylmuramate--alanine ligase: murC (I862_03710).
- UDP-N-acetylmuramoyl-L-alanine => UDP-N-acetylmuramoyl-L-alanyl-D-glutamate. ATP + UDP-N-acetylmuramoyl-L-alanine + D-Glutamate <=> ADP + Orthophosphate + UDP-N-acetylmuramoyl-L-alanyl-D-glutamate (R02783, EC 6.3.2.9). Catalysed by UDP-N-acetylmuramoylalanine--D-glutamate ligase: murD (I862_07165).
- UDP-N-acetylmuramoyl-L-alanyl-gamma-D-glutamyl-L-lysine + D-Alanyl-D-alanine => UDPMurNAc(oyl-L-Ala-D-gamma-Glu-L-Lys-D-Ala-D-Ala). ATP + UDP-N-acetylmuramoyl-L-alanyl-gamma-D-glutamyl-L-lysine + D-Alanyl-D-alanine <=> ADP + Orthophosphate + UDPMurNAc(oyl-L-Ala-D-gamma-Glu-L-Lys-D-Ala-D-Ala) (R04573, EC 6.3.2.10). Catalysed by UDP-N-acetylmuramoyl-tripeptide--D-alanyl-D-alanine ligase: I862_03970.
- UDPMurNAc(oyl-L-Ala-D-gamma-Glu-L-Lys-D-Ala-D-Ala) + di-trans,poly-cis-Undecaprenyl phosphate => MurAc(oyl-L-Ala-D-gamma-Glu-L-Lys-D-Ala-D-Ala)-diphospho-undecaprenol. UDPMurNAc(oyl-L-Ala-D-gamma-Glu-L-Lys-D-Ala-D-Ala) + di-trans,poly-cis-Undecaprenyl phosphate <=> UMP + MurAc(oyl-L-Ala-D-gamma-Glu-L-Lys-D-Ala-D-Ala)-diphospho-undecaprenol (R05629, EC 2.7.8.13). Catalysed by phospho-N-acetylmuramoyl-pentapeptide-transferase: mraY (I862_07170).
- MurAc(oyl-L-Ala-D-gamma-Glu-L-Lys-D-Ala-D-Ala)-diphospho-undecaprenol => Undecaprenyl-diphospho-N-acetylmuramoyl-(N-acetylglucosamine)-L-alanyl-gamma-D-glutamyl-L-lysyl-D-alanyl-D-alanine. MurAc(oyl-L-Ala-D-gamma-Glu-L-Lys-D-Ala-D-Ala)-diphospho-undecaprenol + UDP-N-acetyl-alpha-D-glucosamine <=> Undecaprenyl-diphospho-N-acetylmuramoyl-(N-acetylglucosamine)-L-alanyl-gamma-D-glutamyl-L-lysyl-D-alanyl-D-alanine + UDP (R05662, EC 2.4.1.227). Catalysed by UDP-N-acetylglucosamine--N-acetylmuramyl-(pentapeptide) pyrophosphoryl-undecaprenol N-acetylglucosamine transferase: murG (I862_02670).
- UDP-N-acetylmuramoyl-L-alanyl-D-glutamate => UDP-N-acetylmuramoyl-L-alanyl-gamma-D-glutamyl-meso-2,6-diaminopimelate. ATP + UDP-N-acetylmuramoyl-L-alanyl-D-glutamate + meso-2,6-Diaminoheptanedioate <=> ADP + Orthophosphate + UDP-N-acetylmuramoyl-L-alanyl-gamma-D-glutamyl-meso-2,6-diaminopimelate (R02788, EC 6.3.2.13). Catalysed by UDP-N-acetylmuramoyl-L-alanyl-D-glutamate--2,6-diaminopimelate ligase: murE (I862_01330).
- UDP-N-acetylmuramoyl-L-alanyl-gamma-D-glutamyl-meso-2,6-diaminopimelate + D-Alanyl-D-alanine => UDP-N-acetylmuramoyl-L-alanyl-D-glutamyl-6-carboxy-L-lysyl-D-alanyl-D-alanine. ATP + UDP-N-acetylmuramoyl-L-alanyl-gamma-D-glutamyl-meso-2,6-diaminopimelate + D-Alanyl-D-alanine <=> ADP + Orthophosphate + UDP-N-acetylmuramoyl-L-alanyl-D-glutamyl-6-carboxy-L-lysyl-D-alanyl-D-alanine (R04617, EC 6.3.2.10). Catalysed by UDP-N-acetylmuramoyl-tripeptide--D-alanyl-D-alanine ligase: I862_03970.
- UDP-N-acetylmuramoyl-L-alanyl-D-glutamyl-6-carboxy-L-lysyl-D-alanyl-D-alanine + di-trans,poly-cis-Undecaprenyl phosphate => Undecaprenyl-diphospho-N-acetylmuramoyl-L-alanyl-D-glutamyl-meso-2,6-diaminopimeloyl-D-alanyl-D-alanine. UDP-N-acetylmuramoyl-L-alanyl-D-glutamyl-6-carboxy-L-lysyl-D-alanyl-D-alanine + di-trans,poly-cis-Undecaprenyl phosphate <=> UMP + Undecaprenyl-diphospho-N-acetylmuramoyl-L-alanyl-D-glutamyl-meso-2,6-diaminopimeloyl-D-alanyl-D-alanine (R05630, EC 2.7.8.13). Catalysed by phospho-N-acetylmuramoyl-pentapeptide-transferase: mraY.
- Undecaprenyl-diphospho-N-acetylmuramoyl-L-alanyl-D-glutamyl-meso-2,6-diaminopimeloyl-D-alanyl-D-alanine => Undecaprenyl-diphospho-N-acetylmuramoyl-(N-acetylglucosamine)-L-alanyl-D-glutamyl-meso-2,6-diaminopimeloyl-D-alanyl-D-alanine. Undecaprenyl-diphospho-N-acetylmuramoyl-L-alanyl-D-glutamyl-meso-2,6-diaminopimeloyl-D-alanyl-D-alanine + UDP-N-acetyl-alpha-D-glucosamine <=> Undecaprenyl-diphospho-N-acetylmuramoyl-(N-acetylglucosamine)-L-alanyl-D-glutamyl-meso-2,6-diaminopimeloyl-D-alanyl-D-alanine + UDP (R05032, EC 2.4.1.227). Catalysed by UDP-N-acetylglucosamine--N-acetylmuramyl-(pentapeptide) pyrophosphoryl-undecaprenol N-acetylglucosamine transferase: murG.
- UDP-N-acetyl-3-(1-carboxyvinyl)-D-glucosamine => UDP-N-acetylmuramate. UDP-N-acetylmuramate + NADP+ <=> UDP-N-acetyl-3-(1-carboxyvinyl)-D-glucosamine + NADPH + H+ (R03192, EC 1.3.1.98). Catalysed by UDP-N-acetylmuramate dehydrogenase: I862_06190.
- D-Alanine <=> D-Alanyl-D-alanine. ATP + 2 D-Alanine <=> ADP + Orthophosphate + D-Alanyl-D-alanine (R01150, EC 6.3.2.4). Catalysed by D-alanine-D-alanine ligase: ddl (I862_01880).
- trans,trans-Farnesyl diphosphate => di-trans,poly-cis-Undecaprenyl diphosphate. trans,trans-Farnesyl diphosphate + 8 Isopentenyl diphosphate <=> di-trans,poly-cis-Undecaprenyl diphosphate + 8 Diphosphate (R06447, EC 2.5.1.31). Catalysed by undecaprenyl diphosphate synthase: I862_00740.

[Other genes on the map]
- I862_04475: penicillin-binding protein 1a [K05366; EC 2.4.99.28, 3.4.16.4]
- I862_05970: membrane carboxypeptidase [K05366; EC 2.4.99.28, 3.4.16.4]
- I862_07180: cell division protein FtsW [K03588; EC 2.4.99.28]
- I862_01110: rod shape determining protein rodA [K05837; EC 2.4.99.28]
- I862_04540: peptidoglycan glycosyltransferase [K05515; EC 3.4.16.4]
- I862_04110: peptidoglycan synthetase FtsI [K03587; EC 3.4.16.4]
- I862_04010: serine-type D-Ala-D-Ala carboxypeptidase [K07258; EC 3.4.16.4]
- I862_00330: D-alanyl-meso-diaminopimelate endopeptidase [K07259; EC 3.4.16.4, 3.4.21.-]
